# Cardiolipin Biosynthesis CL(a-13:0/16:0/a-17:0/i-19:0) (SMP0314492)

Organism: Mus musculus
Category: Metabolite Pathway / Metabolic

## Description
Cardiolipin (CL) is an important component of the inner mitochondrial membrane where it constitutes about 20% of the total lipid composition. It is essential for the optimal function of numerous enzymes that are involved in mitochondrial energy metabolism (Wikipedia). Cardiolipin biosynthesis occurs mainly in the mitochondria, but there also exists an alternative synthesis route for CDP-diacylglycerol that takes place in the endoplasmic reticulum. This second route may supplement this pathway. All membrane-localized enzymes are coloured dark green in the image. First, dihydroxyacetone phosphate (or glycerone phosphate) from glycolysis is used by the cytosolic enzyme glycerol-3-phosphate dehydrogenase [NAD(+)] to synthesize sn-glycerol 3-phosphate. Second, the mitochondrial outer membrane enzyme glycerol-3-phosphate acyltransferase esterifies an acyl-group to the sn-1 position of sn-glycerol 3-phosphate to form 1-acyl-sn-glycerol 3-phosphate (lysophosphatidic acid or LPA). Third, the enzyme 1-acyl-sn-glycerol-3-phosphate acyltransferase converts LPA into phosphatidic acid (PA or 1,2-diacyl-sn-glycerol 3-phosphate) by esterifying an acyl-group to the sn-2 position of the glycerol backbone. PA is then transferred to the inner mitochondrial membrane to continue cardiolipin synthesis. Fourth, magnesium-dependent phosphatidate cytidylyltransferase catalyzes the conversion of PA into CDP-diacylglycerol. Fifth, CDP-diacylglycerol--glycerol-3-phosphate 3-phosphatidyltransferase synthesizes phosphatidylglycerophosphate (PGP). Sixth, phosphatidylglycerophosphatase and protein-tyrosine phosphatase dephosphorylates PGP to form phosphatidylglycerol (PG). Last, cardiolipin synthase catalyzes the synthesis of cardiolipin by transferring a phosphatidyl group from a second CDP-diacylglycerol to PG. It requires a divalent metal cation cofactor.

## References
PMID 3027100, PMID 3755721, PMID 3015943, PMID 1721057, PMID 16682971, PMID 16141072